267212.13 (emmamglass/ProbioticsAndWomensHealth): Chloroalkane and chloroalkene degradation
Organism: Neisseria bacilliformis
4 reactions and 5 genes.
The model file names no subsystems; reactions are grouped by the subsystem or pathway that their identifiers have in BiGG, VMH, KEGG or MetaCyc, so a group may be only a fragment of its pathway.
The model names genes by KEGG entries, such as eex:EZJ17_08320. These are probably homologs, not this organism's own genes.

reaction | equation | compartment | EC | gene rule | PMID
rxn14089_c: cis-3-Chloro-2-propene-1-ol:NAD+ oxidoreductase | cis-3-Chloro-2-propene-1-ol + NAD ⇌ cis-3-Chloroallyl aldehyde + NADH + H+ | cytosol | 1.1.1.1 | eex:EZJ17_08320 or std:SPPN_10495 or reh:H16_B1699 | -
rxn06890_c: rxn06890 | H2O + cis-3-Chloroallyl aldehyde → cis-3-Chloroacrylic acid + 3 H+ | cytosol | 1.2.1.3 | nek:CGZ77_04935 | -
rxn03598_c: Chloroacetaldehyde:NAD+ oxidoreductase | 2-Chloroethanal + H2O + NAD ⇌ Chloroacetic acid + NADH + 2 H+ | cytosol | 1.2.1.-, 1.2.1.3 | nek:CGZ77_04935 | -
rxn06926_c: Reduced Ferredoxin:Acetylene Oxidoreductase (Atp-Hydrolysing) | Ethyne + H2O + ATP + H+ + Reducedferredoxin ⇌ Ethylene + ADP + Phosphate + Oxidizedferredoxin | cytosol | 1.18.6.1 | sele:ADJ74_07600 | -

Genes: eex:EZJ17_08320, std:SPPN_10495, reh:H16_B1699, nek:CGZ77_04935, sele:ADJ74_07600